One subsystem of AGORA2 Streptococcus sanguinis SK72, a genome-scale metabolic model of Streptococcus sanguinis SK72, version 2.01: 4 reactions and 8 genes.

1. CDP-3,6-dideoxy-D-glucose 2-epimerase
   CDP-3,6-dideoxy-D-glucose ⇌ CDP-3,6-dideoxy-D-mannose  (cytosol)
   Genes: WP_002903566.1 or HMPREF9381_RS11110

2. Glucose-1-Phosphate Thymidylyltransferase, EC 2.7.7.24
   dTTP + D-Glucose 1-phosphate + H+ → dTDP-glucose(2-) + Diphosphate  (cytosol)
   Genes: HMPREF9381_RS05550 or WP_002904719.1

3. DTDPglucose 4, 6-Dehydratase, EC 4.2.1.46
   dTDP-glucose(2-) → dTDP-4-dehydro-6-deoxy-alpha-D-glucose(2-) + H2O  (cytosol)
   Genes: HMPREF9381_RS05560 or WP_002904716.1

4. ATP:D-ribose-5-phosphate 1-phosphotransferase
   ATP + alpha-D-Ribose 5-phosphate ⇌ ADP + H+ + D-Ribose 1,5-bisphosphate  (cytosol)
   Genes: HMPREF9381_RS06710 or DQM63_RS05600

Genes: WP_002903566.1, HMPREF9381_RS11110, HMPREF9381_RS05550, WP_002904719.1, HMPREF9381_RS06710, DQM63_RS05600, HMPREF9381_RS05560, WP_002904716.1

Subsystem: Nucleotide sugar metabolism